Nucleotide metabolism - Pantoea jilinensis
KEGG pathway pji01232
Organism: Pantoea jilinensis (Prokaryotes > Bacteria > Enterobacteria > Pantoea)
The steps and any description are KEGG's general ones. This genome's genes are matched to them by orthology.
Only part of this genome's gene assignments is listed here.
Class: Pathway map

[Deoxyribonucleotide biosynthesis, ADP/GDP/CDP/UDP => dATP/dGTP/dCTP/dUTP (module M00053, complete in this genome)]
1) ADP => dADP. dADP + Thioredoxin disulfide + H2O <=> Thioredoxin + ADP (R02017, EC 1.17.4.1). Catalysed by ribonucleoside-diphosphate reductase alpha chain: nrdE (KTJ90_04520), nrdA (KTJ90_06045); ribonucleoside-diphosphate reductase beta chain: nrdF (KTJ90_04515), nrdB (KTJ90_06040).
2) dADP <=> dATP. ATP + dADP <=> ADP + dATP (R01137, EC 2.7.4.6). Catalysed by nucleoside-diphosphate kinase: ndk (KTJ90_05015).
3) New starting compound: GDP => dGDP. dGDP + Thioredoxin disulfide + H2O <=> GDP + Thioredoxin (R02019, EC 1.17.4.1). Catalysed by ribonucleoside-diphosphate reductase alpha chain: nrdE, nrdA; ribonucleoside-diphosphate reductase beta chain: nrdF, nrdB.
4) dGDP <=> dGTP. ATP + dGDP <=> ADP + dGTP (R01857, EC 2.7.4.6). Catalysed by nucleoside-diphosphate kinase: ndk.
5) New starting compound: CDP => dCDP. dCDP + Thioredoxin disulfide + H2O <=> Thioredoxin + CDP (R02024, EC 1.17.4.1). Catalysed by ribonucleoside-diphosphate reductase alpha chain: nrdE, nrdA; ribonucleoside-diphosphate reductase beta chain: nrdF, nrdB.
6) dCDP <=> dCTP. ATP + dCDP <=> ADP + dCTP (R02326, EC 2.7.4.6). Catalysed by nucleoside-diphosphate kinase: ndk.
7) New starting compound: UDP <=> dUDP. dUDP + Thioredoxin disulfide + H2O <=> Thioredoxin + UDP (R02018, EC 1.17.4.1). Catalysed by ribonucleoside-diphosphate reductase alpha chain: nrdE, nrdA; ribonucleoside-diphosphate reductase beta chain: nrdF, nrdB.
8) dUDP <=> dUTP. ATP + dUDP <=> ADP + dUTP (R02331, EC 2.7.4.6). Catalysed by nucleoside-diphosphate kinase: ndk.

[Pyrimidine deoxyribonucleotide biosynthesis, UDP => dTTP (module M00938, complete in this genome)]
1) UDP <=> dUDP. Reaction R02018 (nrdE, nrdA, nrdF, nrdB), as in step 7 of module M00053.
2) dUDP <=> dUTP. Reaction R02331 (ndk), as in step 8 of module M00053.
3) dUTP => dUMP. dUTP + H2O <=> dUMP + Diphosphate (R02100, EC 3.6.1.23). Catalysed by dUTP diphosphatase: dut (KTJ90_00565).
4) dUMP => dTMP. dUMP + 5,10-Methylenetetrahydrofolate <=> Dihydrofolate + dTMP (R02101, EC 2.1.1.45). Catalysed by thymidylate synthase: thyA (KTJ90_03905).
5) dTMP => dTDP. ATP + dTMP <=> ADP + dTDP (R02094, EC 2.7.4.9). Catalysed by dTMP kinase: tmk (KTJ90_11975).
6) dTDP <=> dTTP. ATP + dTDP <=> ADP + dTTP (R02093, EC 2.7.4.6). Catalysed by nucleoside-diphosphate kinase: ndk.

[Pyrimidine ribonucleotide biosynthesis, UMP => UDP/UTP,CDP/CTP (module M00052, complete in this genome)]
1) UMP <=> UDP. ATP + UMP <=> ADP + UDP (R00158, EC 2.7.4.22). Catalysed by uridylate kinase: pyrH (KTJ90_15430).
2) UDP <=> UTP. ATP + UDP <=> ADP + UTP (R00156, EC 2.7.4.6). Catalysed by nucleoside-diphosphate kinase: ndk.
3) UTP => CTP. ATP + UTP + Ammonia <=> ADP + Orthophosphate + CTP (R00571, EC 6.3.4.2). Catalysed by CTP synthase: pyrG (KTJ90_04105). Alternatively: ATP + UTP + L-Glutamine + H2O <=> ADP + Orthophosphate + CTP + L-Glutamate (R00573, EC 6.3.4.2). Catalysed by CTP synthase: pyrG.
4) CTP <=> CDP. ATP + CDP <=> ADP + CTP (R00570, EC 2.7.4.6). Catalysed by nucleoside-diphosphate kinase: ndk.

[Adenine ribonucleotide degradation, AMP => Urate (module M00958, complete in this genome)]
1) AMP => IMP. Reaction R00181.
2) IMP => Inosine. IMP + H2O <=> Inosine + Orthophosphate (R01126, EC 3.1.3.5, 3.1.3.-). Catalysed by 5'-nucleotidase: KTJ90_13820; 5'/3'-nucleotidase: surE (KTJ90_04195); 5'-nucleotidase / UDP-sugar diphosphatase: ushA (KTJ90_14345); GMP/IMP 5'-nucleotidase: yrfG (KTJ90_01800).
3) From the substrate of step 1: AMP => Adenosine. AMP + H2O <=> Adenosine + Orthophosphate (R00183, EC 3.1.3.5). Catalysed by 5'-nucleotidase: KTJ90_13820; 5'/3'-nucleotidase: surE; 5'-nucleotidase / UDP-sugar diphosphatase: ushA.
4) Adenosine => Inosine. Adenosine + H2O <=> Inosine + Ammonia (R01560, EC 3.5.4.4). Catalysed by adenosine deaminase: add (KTJ90_10170); purine-nucleoside/S-methyl-5'-thioadenosine phosphorylase / adenosine deaminase: pgeF (KTJ90_04410).
5) Inosine <=> Hypoxanthine. Inosine + Orthophosphate <=> Hypoxanthine + alpha-D-Ribose 1-phosphate (R01863, EC 2.4.2.1). Catalysed by purine-nucleoside phosphorylase: deoD (KTJ90_03390); purine-nucleoside/S-methyl-5'-thioadenosine phosphorylase / adenosine deaminase: pgeF; purine/pyrimidine-nucleoside phosphorylase: ppnP (KTJ90_14840).
6) Hypoxanthine => Xanthine. Hypoxanthine + NAD+ + H2O <=> Xanthine + NADH + H+ (R01768, EC 1.17.1.4). Catalysed by xanthine dehydrogenase YagS FAD-binding subunit: KTJ90_19635; xanthine dehydrogenase small subunit: xdhA (KTJ90_09620); xanthine dehydrogenase large subunit: xdhB (KTJ90_09625); xanthine dehydrogenase YagT iron-sulfur-binding subunit: KTJ90_19630.
7) Xanthine => Urate. Xanthine + NAD+ + H2O <=> Urate + NADH + H+ (R02103, EC 1.17.1.4). Catalysed by xanthine dehydrogenase YagS FAD-binding subunit: KTJ90_19635; xanthine dehydrogenase small subunit: xdhA; xanthine dehydrogenase large subunit: xdhB; xanthine dehydrogenase YagT iron-sulfur-binding subunit: KTJ90_19630.

[Adenine ribonucleotide biosynthesis, IMP => ADP,ATP (module M00049, complete in this genome)]
1) IMP => N6-(1,2-Dicarboxyethyl)-AMP. Reaction R01135.
2) N6-(1,2-Dicarboxyethyl)-AMP => AMP. N6-(1,2-Dicarboxyethyl)-AMP <=> Fumarate + AMP (R01083, EC 4.3.2.2). Catalysed by adenylosuccinate lyase: purB (KTJ90_11855).
3) AMP <=> ADP. ATP + AMP <=> 2 ADP (R00127, EC 2.7.4.3). Catalysed by adenylate kinase: adk (KTJ90_14365).
4) ADP <=> ATP. ATP + NDP <=> ADP + Nucleoside triphosphate (R00331, EC 2.7.4.6). Catalysed by nucleoside-diphosphate kinase: ndk.

[Guanine ribonucleotide degradation, GMP => Urate (module M00959, complete in this genome)]
1) GMP => Guanosine. GMP + H2O <=> Guanosine + Orthophosphate (R01227, EC 3.1.3.5, 3.1.3.-). Catalysed by 5'-nucleotidase: KTJ90_13820; 5'/3'-nucleotidase: surE; 5'-nucleotidase / UDP-sugar diphosphatase: ushA; GMP/IMP 5'-nucleotidase: yrfG.
2) Guanosine <=> Guanine. Guanosine + Orthophosphate <=> Guanine + alpha-D-Ribose 1-phosphate (R02147, EC 2.4.2.1). Catalysed by purine-nucleoside phosphorylase: deoD; purine-nucleoside/S-methyl-5'-thioadenosine phosphorylase / adenosine deaminase: pgeF; purine/pyrimidine-nucleoside phosphorylase: ppnP.
3) Guanine => Xanthine. Guanine + H2O <=> Xanthine + Ammonia (R01676, EC 3.5.4.3). Catalysed by guanine deaminase: guaD (KTJ90_09615).
4) Xanthine => Urate. Reaction R02103 (KTJ90_19635, xdhA, xdhB, KTJ90_19630), as in step 7 of module M00958.

[Guanine ribonucleotide biosynthesis, IMP => GDP,GTP (module M00050, partly present)]
1) IMP => Xanthosine 5'-phosphate. IMP + NAD+ + H2O <=> Xanthosine 5'-phosphate + NADH + H+ (R01130, EC 1.1.1.205). Catalysed by IMP dehydrogenase: guaB (KTJ90_05085).
2) Xanthosine 5'-phosphate => GMP. Reaction R01230 or R01231.
3) GMP <=> GDP. ATP + GMP <=> ADP + GDP (R00332, EC 2.7.4.8). Catalysed by guanylate kinase: gmk (KTJ90_00495).
4) GDP <=> GTP. ATP + GDP <=> ADP + GTP (R00330, EC 2.7.4.6). Catalysed by nucleoside-diphosphate kinase: ndk.

[Further reactions]
* AMP => Adenine. AMP + H2O <=> Adenine + D-Ribose 5-phosphate (R00182, EC 3.2.2.4). Catalysed by pyrimidine/purine-5'-nucleotide nucleosidase: ppnN (KTJ90_04020).
* Adenine <=> AMP. AMP + Diphosphate <=> Adenine + 5-Phospho-alpha-D-ribose 1-diphosphate (R00190, EC 2.4.2.7). Catalysed by adenine phosphoribosyltransferase: apt (KTJ90_14400).
* Hypoxanthine => IMP. IMP + Diphosphate <=> Hypoxanthine + 5-Phospho-alpha-D-ribose 1-diphosphate (R01132, EC 2.4.2.8). Catalysed by hypoxanthine phosphoribosyltransferase: hpt (KTJ90_15600).
* GMP => IMP. IMP + Ammonia + NADP+ <=> GMP + NADPH + H+ (R01134, EC 1.7.1.7). Catalysed by GMP reductase: KTJ90_15775.
* dGTP => Deoxyguanosine. dGTP + H2O <=> Deoxyguanosine + Triphosphate (R01856, EC 3.1.5.1). Catalysed by dGTPase: dgt (KTJ90_15475).
* dGMP => Deoxyguanosine. dGMP + H2O <=> Deoxyguanosine + Orthophosphate (R01968, EC 3.1.3.5, 3.1.3.89). Catalysed by 5'-nucleotidase: KTJ90_13820; 5'/3'-nucleotidase: surE; 5'-deoxynucleotidase: yfbR (KTJ90_05935); 5'-nucleotidase / UDP-sugar diphosphatase: ushA.
* Deoxyguanosine <=> Guanine. Deoxyguanosine + Orthophosphate <=> Guanine + 2-Deoxy-D-ribose 1-phosphate (R01969, EC 2.4.2.1). Catalysed by purine-nucleoside phosphorylase: deoD.
* Guanine => GMP. GMP + Diphosphate <=> Guanine + 5-Phospho-alpha-D-ribose 1-diphosphate (R01229, EC 2.4.2.22, 2.4.2.8). Catalysed by hypoxanthine phosphoribosyltransferase: hpt; xanthine phosphoribosyltransferase: gpt (KTJ90_15060).
* dGMP <=> dGDP. ATP + dGMP <=> ADP + dGDP (R02090, EC 2.7.4.8). Catalysed by guanylate kinase: gmk.
* CMP => Cytosine. CMP + H2O <=> Cytosine + D-Ribose 5-phosphate (R00510, EC 3.2.2.10). Catalysed by pyrimidine/purine-5'-nucleotide nucleosidase: ppnN.
* Cytosine => Uracil. Cytosine + H2O <=> Uracil + Ammonia (R00974, EC 3.5.4.1). Catalysed by cytosine/creatinine deaminase: KTJ90_01880.
* Uracil => UMP. UMP + Diphosphate <=> Uracil + 5-Phospho-alpha-D-ribose 1-diphosphate (R00966, EC 2.4.2.9). Catalysed by uracil phosphoribosyltransferase: upp (KTJ90_05165).
* UMP => Uridine. UMP + H2O <=> Uridine + Orthophosphate (R00963, EC 3.1.3.5, 3.1.3.-). Catalysed by 5'-nucleotidase: KTJ90_13820; 5'/3'-nucleotidase: surE; pyrimidine 5'-nucleotidase: yjjG (KTJ90_16270); 5'-nucleotidase / UDP-sugar diphosphatase: ushA.
* Uridine => UMP. ATP + Uridine <=> ADP + UMP (R00964, EC 2.7.1.48). Catalysed by uridine kinase: udk (KTJ90_06510).
* UMP => Uracil. UMP + H2O <=> Uracil + D-Ribose 5-phosphate (R12955, EC 3.2.2.10). Catalysed by pyrimidine/purine-5'-nucleotide nucleosidase: ppnN.
* Uridine => UMP. GTP + Uridine <=> GDP + UMP (R00968, EC 2.7.1.48). Catalysed by uridine kinase: udk.
* Uridine <=> Uracil. Uridine + Orthophosphate <=> Uracil + alpha-D-Ribose 1-phosphate (R01876, EC 2.4.2.2, 2.4.2.3). Catalysed by uridine phosphorylase: udp (KTJ90_18150); purine/pyrimidine-nucleoside phosphorylase: ppnP.
* CMP => Cytidine. CMP + H2O <=> Cytidine + Orthophosphate (R00511, EC 3.1.3.5, 3.1.3.-). Catalysed by 5'-nucleotidase: KTJ90_13820; 5'/3'-nucleotidase: surE; pyrimidine 5'-nucleotidase: yjjG; 5'-nucleotidase / UDP-sugar diphosphatase: ushA.
* Cytidine => CMP. ATP + Cytidine <=> ADP + CMP (R00513, EC 2.7.1.48). Catalysed by uridine kinase: udk.
* CMP <=> CDP. ATP + CMP <=> ADP + CDP (R00512, EC 2.7.4.25). Catalysed by CMP/dCMP kinase: cmk (KTJ90_12785).
* Cytidine => CMP. GTP + Cytidine <=> GDP + CMP (R00517, EC 2.7.1.48). Catalysed by uridine kinase: udk.
* Cytidine => Uridine. Cytidine + H2O <=> Uridine + Ammonia (R01878, EC 3.5.4.5). Catalysed by cytidine deaminase: cdd (KTJ90_06350).
* Cytidine <=> Cytosine. Cytidine + Orthophosphate <=> Cytosine + alpha-D-Ribose 1-phosphate (R02296, EC 2.4.2.2). Catalysed by purine/pyrimidine-nucleoside phosphorylase: ppnP.
* dUMP => dUDP. ATP + dUMP <=> ADP + dUDP (R02098, EC 2.7.4.9). Catalysed by dTMP kinase: tmk.
* dUMP => Deoxyuridine. dUMP + H2O <=> Deoxyuridine + Orthophosphate (R02102, EC 3.1.3.5, 3.1.3.89, 3.1.3.-). Catalysed by 5'-nucleotidase: KTJ90_13820; 5'/3'-nucleotidase: surE; 5'-deoxynucleotidase: yfbR; pyrimidine 5'-nucleotidase: yjjG; 5'-nucleotidase / UDP-sugar diphosphatase: ushA.
* Deoxyuridine => dUMP. ATP + Deoxyuridine <=> ADP + dUMP (R02099, EC 2.7.1.21). Catalysed by thymidine kinase: tdk (KTJ90_08855).
* dCMP => Deoxycytidine. dCMP + H2O <=> Deoxycytidine + Orthophosphate (R01664, EC 3.1.3.5, 3.1.3.89, 3.1.3.-). Catalysed by 5'-nucleotidase: KTJ90_13820; 5'/3'-nucleotidase: surE; 5'-deoxynucleotidase: yfbR; pyrimidine 5'-nucleotidase: yjjG; 5'-nucleotidase / UDP-sugar diphosphatase: ushA.
* dCMP <=> dCDP. ATP + dCMP <=> ADP + dCDP (R01665, EC 2.7.4.25). Catalysed by CMP/dCMP kinase: cmk.
* Deoxycytidine => Deoxyuridine. Deoxycytidine + H2O <=> Deoxyuridine + Ammonia (R02485, EC 3.5.4.5). Catalysed by cytidine deaminase: cdd.
* dCTP => dUTP. dCTP + H2O <=> dUTP + Ammonia (R02325, EC 3.5.4.13). Catalysed by dCTP deaminase: dcd (KTJ90_06515).
* dTMP => Thymidine. dTMP + H2O <=> Thymidine + Orthophosphate (R01569, EC 3.1.3.5, 3.1.3.89, 3.1.3.-). Catalysed by 5'-nucleotidase: KTJ90_13820; 5'/3'-nucleotidase: surE; 5'-deoxynucleotidase: yfbR; pyrimidine 5'-nucleotidase: yjjG; 5'-nucleotidase / UDP-sugar diphosphatase: ushA.
* Thymidine => dTMP. ATP + Thymidine <=> ADP + dTMP (R01567, EC 2.7.1.21). Catalysed by thymidine kinase: tdk.
* dTMP => Thymine. dTMP + H2O <=> Thymine + 2-Deoxy-D-ribose 1-phosphate (R12956, EC 3.2.2.10). Catalysed by pyrimidine/purine-5'-nucleotide nucleosidase: ppnN.
* Thymidine <=> Thymine. Thymidine + Orthophosphate <=> Thymine + 2-Deoxy-D-ribose 1-phosphate (R01570, EC 2.4.2.2, 2.4.2.4). Catalysed by thymidine phosphorylase: deoA (KTJ90_03380); purine/pyrimidine-nucleoside phosphorylase: ppnP.
* dTTP => dTMP. dTTP + H2O <=> dTMP + Diphosphate (R11323, EC 3.6.1.9). Catalysed by nucleoside triphosphate diphosphatase: mazG (KTJ90_04100).
* Adenosine <=> Adenine. Adenosine + Orthophosphate <=> Adenine + alpha-D-Ribose 1-phosphate (R01561, EC 2.4.2.1). Catalysed by purine-nucleoside phosphorylase: deoD; purine-nucleoside/S-methyl-5'-thioadenosine phosphorylase / adenosine deaminase: pgeF; purine/pyrimidine-nucleoside phosphorylase: ppnP.
* Xanthine => Xanthosine 5'-phosphate. Xanthosine 5'-phosphate + Diphosphate <=> Xanthine + 5-Phospho-alpha-D-ribose 1-diphosphate (R02142, EC 2.4.2.22, 2.4.2.8). Catalysed by hypoxanthine phosphoribosyltransferase: hpt; xanthine phosphoribosyltransferase: gpt.
* Xanthosine 5'-phosphate => Xanthosine. Xanthosine 5'-phosphate + H2O <=> Xanthosine + Orthophosphate (R02719, EC 3.1.3.5). Catalysed by 5'-nucleotidase: KTJ90_13820; 5'/3'-nucleotidase: surE; 5'-nucleotidase / UDP-sugar diphosphatase: ushA.
* Xanthosine <=> Xanthine. Xanthosine + Orthophosphate <=> Xanthine + alpha-D-Ribose 1-phosphate (R02297, EC 2.4.2.1). Catalysed by purine-nucleoside phosphorylase: deoD; purine/pyrimidine-nucleoside phosphorylase: ppnP.
* ATP => AMP. ATP + H2O <=> AMP + Diphosphate (R00087, EC 3.6.1.9). Catalysed by nucleoside triphosphate diphosphatase: mazG.
* ATP => dATP. ATP + Formate <=> dATP + CO2 + H2O (R11634, EC 1.1.98.6). Catalysed by ribonucleoside-triphosphate reductase (formate): nrdD (KTJ90_16840).
* GTP => GMP. GTP + H2O <=> GMP + Diphosphate (R00426, EC 3.6.1.9). Catalysed by nucleoside triphosphate diphosphatase: mazG.
* GTP => dGTP. GTP + Formate <=> dGTP + CO2 + H2O (R11633, EC 1.1.98.6). Catalysed by ribonucleoside-triphosphate reductase (formate): nrdD.
* UTP => UMP. UTP + H2O <=> UMP + Diphosphate (R00662, EC 3.6.1.9). Catalysed by nucleoside triphosphate diphosphatase: mazG.
* UTP => dUTP. UTP + Formate <=> dUTP + CO2 + H2O (R11635, EC 1.1.98.6). Catalysed by ribonucleoside-triphosphate reductase (formate): nrdD.
* CTP => CMP. CTP + H2O <=> CMP + Diphosphate (R00515, EC 3.6.1.9). Catalysed by nucleoside triphosphate diphosphatase: mazG.
* CTP => dCTP. CTP + Formate <=> dCTP + CO2 + H2O (R11636, EC 1.1.98.6). Catalysed by ribonucleoside-triphosphate reductase (formate): nrdD.
* dIDP <=> dITP. ATP + dIDP <=> ADP + dITP (R03530, EC 2.7.4.6). Catalysed by nucleoside-diphosphate kinase: ndk.
* 2'-Deoxyinosine 5'-phosphate => Deoxyinosine. 2'-Deoxyinosine 5'-phosphate + H2O <=> Deoxyinosine + Orthophosphate (R12958, EC 3.1.3.5, 3.1.3.89). Catalysed by 5'-nucleotidase: KTJ90_13820; 5'/3'-nucleotidase: surE; 5'-deoxynucleotidase: yfbR; 5'-nucleotidase / UDP-sugar diphosphatase: ushA.
* Deoxyinosine <=> Hypoxanthine. Deoxyinosine + Orthophosphate <=> Hypoxanthine + 2-Deoxy-D-ribose 1-phosphate (R02748, EC 2.4.2.1). Catalysed by purine-nucleoside phosphorylase: deoD.
* XTP => XDP. XTP + H2O <=> XDP + Orthophosphate (R12589, EC 3.6.1.73). Catalysed by inosine/xanthosine triphosphatase: yjjX (KTJ90_16160).
* ITP => IDP. ITP + H2O <=> IDP + Orthophosphate (R00719, EC 3.6.1.73). Catalysed by inosine/xanthosine triphosphatase: yjjX.
* IDP <=> ITP. ATP + IDP <=> ADP + ITP (R00722, EC 2.7.4.6). Catalysed by nucleoside-diphosphate kinase: ndk.
* dAMP <=> dADP. ATP + dAMP <=> ADP + dADP (R01547, EC 2.7.4.3). Catalysed by adenylate kinase: adk.
* dAMP => Deoxyadenosine. dAMP + H2O <=> Deoxyadenosine + Orthophosphate (R02088, EC 3.1.3.5, 3.1.3.89). Catalysed by 5'-nucleotidase: KTJ90_13820; 5'/3'-nucleotidase: surE; 5'-deoxynucleotidase: yfbR; 5'-nucleotidase / UDP-sugar diphosphatase: ushA.
* Deoxyadenosine => Deoxyinosine. Deoxyadenosine + H2O <=> Deoxyinosine + Ammonia (R02556, EC 3.5.4.4). Catalysed by adenosine deaminase: add.
* Deoxyadenosine <=> Adenine. Deoxyadenosine + Orthophosphate <=> Adenine + 2-Deoxy-D-ribose 1-phosphate (R02557, EC 2.4.2.1). Catalysed by purine-nucleoside phosphorylase: deoD.

[Modules complete in this genome]
* Adenine ribonucleotide biosynthesis, IMP => ADP,ATP (M00049)
* Pyrimidine ribonucleotide biosynthesis, UMP => UDP/UTP,CDP/CTP (M00052)
* Deoxyribonucleotide biosynthesis, ADP/GDP/CDP/UDP => dATP/dGTP/dCTP/dUTP (M00053)
* Pyrimidine deoxyribonucleotide biosynthesis, UDP => dTTP (M00938)
* Guanine ribonucleotide degradation, GMP => Urate (M00959)
* Adenine ribonucleotide degradation, AMP => Urate (M00958)
